pentosephosphatepathway(partial) in an organism or community that the file does not name
Subsystem of PlantCoreMetabolism v2.1.0 (corihart/Thesis_code), a genome-scale metabolic model of an organism or community that the file does not name. It holds 4 reactions.

reaction | equation | compartment | EC | gene rule | PMID
RIBULP3EPIM-RXN:ribulose phosphate 3-epimerase | RIBULOSE-5P ⇌ XYLULOSE-5-PHOSPHATE | plastid | 5.1.3.1 | - | -
1TRANSKETO-RXN:Transketolase | Glyceraldehyde3-phosphate + D-SEDOHEPTULOSE-7-P ⇌ RIBOSE_5P + XYLULOSE-5-PHOSPHATE | plastid | 2.2.1.1 | - | -
2TRANSKETO-RXN:Transketolase | ERYTHROSE-4P + XYLULOSE-5-PHOSPHATE ⇌ FRUCTOSE-6P + Glyceraldehyde3-phosphate | plastid | 2.2.1.1 | - | -
RIBULP3EPIM-RXN:ribulose phosphate 3-epimerase | RIBULOSE-5P ⇌ XYLULOSE-5-PHOSPHATE | cytoplasm | 5.1.3.1 | - | -